PlantCoreMetabolism v2.0.0 (sshameer/DielLeafModeling): glucoseandglucose-1-phosphatedegradation
Organism: an organism or community that the file does not name
4 reactions.

reaction | equation | compartment | EC | gene rule | PMID
PHOSPHOGLUCMUT-RXN:|Phosphoglucomutase| | GLC-1-P ⇌ GLC-6-P | plastid | 5.4.2.2 | - | -
PHOSPHOGLUCMUT-RXN:|Phosphoglucomutase| | GLC-1-P ⇌ GLC-6-P | cytoplasm | 5.4.2.2 | - | -
GLUCOKIN-RXN:Glucokinase | beta-D-Glucose + 0.35 aATP + 0.65 ATP → 0.5 ADP + 0.85 H+ + 0.5 aADP + GLC-6-P | cytoplasm | 2.7.1.2 | - | -
GLUCOKIN-RXN:Glucokinase | 0.1 aATP + 0.9 ATP + beta-D-Glucose → GLC-6-P + 0.2 aADP + 0.8 ADP + 0.9 H+ | plastid | 2.7.1.2 | - | -